Cardiolipin Biosynthesis CL(20:4(5Z,8Z,11Z,14Z)/16:1(9Z)/18:2(9Z,12Z)/18:0) (SMP0236453)

Organism: Homo sapiens
Category: Metabolite Pathway / Metabolic

Summary:
Cardiolipin (CL) is an important component of the inner mitochondrial membrane where it constitutes about 20% of the total lipid composition. It is essential for the optimal function of numerous enzymes that are involved in mitochondrial energy metabolism (Wikipedia). Cardiolipin biosynthesis occurs mainly in the mitochondria, but there also exists an alternative synthesis route for CDP-diacylglycerol that takes place in the endoplasmic reticulum. This second route may supplement this pathway. All membrane-localized enzymes are coloured dark green in the image. First, dihydroxyacetone phosphate (or glycerone phosphate) from glycolysis is used by the cytosolic enzyme glycerol-3-phosphate dehydrogenase [NAD(+)] to synthesize sn-glycerol 3-phosphate. Second, the mitochondrial outer membrane enzyme glycerol-3-phosphate acyltransferase esterifies an acyl-group to the sn-1 position of sn-glycerol 3-phosphate to form 1-acyl-sn-glycerol 3-phosphate (lysophosphatidic acid or LPA). Third, the enzyme 1-acyl-sn-glycerol-3-phosphate acyltransferase converts LPA into phosphatidic acid (PA or 1,2-diacyl-sn-glycerol 3-phosphate) by esterifying an acyl-group to the sn-2 position of the glycerol backbone. PA is then transferred to the inner mitochondrial membrane to continue cardiolipin synthesis. Fourth, magnesium-dependent phosphatidate cytidylyltransferase catalyzes the conversion of PA into CDP-diacylglycerol. Fifth, CDP-diacylglycerol--glycerol-3-phosphate 3-phosphatidyltransferase synthesizes phosphatidylglycerophosphate (PGP). Sixth, phosphatidylglycerophosphatase and protein-tyrosine phosphatase dephosphorylates PGP to form phosphatidylglycerol (PG). Last, cardiolipin synthase catalyzes the synthesis of cardiolipin by transferring a phosphatidyl group from a second CDP-diacylglycerol to PG. It requires a divalent metal cation cofactor.

Reactions among these elements:
1. Dihydroxyacetone phosphate + NADH => Glycerol 3-phosphate + NAD; catalyst: Glycerol-3-phosphate dehydrogenase [NAD(+)], cytoplasmic (GPD1)
2. Arachidonyl-CoA + Glycerol 3-phosphate => Coenzyme A + LysoPA(20:4(5Z,8Z,11Z,14Z)/0:0); catalyst: Glycerol-3-phosphate acyltransferase (GPAM)
3. LysoPA(20:4(5Z,8Z,11Z,14Z)/0:0) + Palmitoleyl-CoA => PA(20:4(5Z,8Z,11Z,14Z)/16:1(9Z)) + Coenzyme A; catalyst: 1-Acyl-sn-glycerol-3-phosphate acyltransferase epsilon (AGPAT5)
4. Cytidine triphosphate + PA(20:4(5Z,8Z,11Z,14Z)/16:1(9Z)) => Pyrophosphate + CDP-DG(20:4(5Z,8Z,11Z,14Z)/16:1(9Z)); catalyst: Phosphatidate cytidylyltransferase 2 (CDS2)
5. CDP-DG(20:4(5Z,8Z,11Z,14Z)/16:1(9Z)) + Glycerol 3-phosphate => PGP(20:4(5Z,8Z,11Z,14Z)/16:1(9Z)) + Cytidine monophosphate; catalyst: CDP-diacylglycerol--glycerol-3-phosphate 3-phosphatidyltransferase, mitochondrial (PGS1)

Proteins:
Glycerol-3-phosphate dehydrogenase [NAD(+)], cytoplasmic (GPD1, P21695); 1-Acyl-sn-glycerol-3-phosphate acyltransferase epsilon (AGPAT5, Q9NUQ2); Phosphatidate cytidylyltransferase 2 (CDS2, O95674); CDP-diacylglycerol--glycerol-3-phosphate 3-phosphatidyltransferase, mitochondrial (PGS1, Q32NB8); Phosphatidylglycerophosphatase and protein-tyrosine phosphatase 1 (PTPMT1, Q8WUK0); Cardiolipin synthase (CRLS1, Q9UJA2); Glycerol-3-phosphate acyltransferase

Genes in the diagram:
GPAM

Metabolites:
Arachidonyl-CoA; CDP-DG(18:2(9Z,12Z)/18:0); CDP-DG(20:4(5Z,8Z,11Z,14Z)/16:1(9Z)); Coenzyme A; Cytidine monophosphate; Cytidine triphosphate; Dihydroxyacetone phosphate; Glycerol 3-phosphate; Hydrogen Ion; LysoPA(20:4(5Z,8Z,11Z,14Z)/0:0); NAD; NADH; PA(20:4(5Z,8Z,11Z,14Z)/16:1(9Z)); Palmitoleyl-CoA; PG(16:0/16:0); PGP(20:4(5Z,8Z,11Z,14Z)/16:1(9Z)); Phosphate; Pyrophosphate; Water

References:
PMID 16678169, PMID 21173190, PMID 22409430, PMID 18238778, PMID 24549054, PMID 7772607, PMID 14702039, PMID 17974005